ecModel_batch (SysBioChalmers/EnzymeConstrained_humanModels): Glucocorticoid biosynthesis
Organism: Homo sapiens
3 reactions and 2 genes.

1. (No1) (HMR_1981No1)
   H+ [cytosol] + NADPH [cytosol] + O2 [cytosol] + progesterone [cytosol] + 0.0057511 prot_P05093 [extracellular] -> 17alpha-hydroxyprogesterone [cytosol] + H2O [cytosol] + NADP+ [cytosol]
   Genes: CYP17A1

2. (No1) (HMR_1985No1)
   17alpha-hydroxyprogesterone [cytosol] + NADPH [cytosol] + O2 [cytosol] + 2.1701e-06 prot_P05093 [extracellular] -> 4-androstene-3,17-dione [cytosol] + acetate [cytosol] + H2O [cytosol] + NADP+ [cytosol]
   Genes: CYP17A1

3. (No1) (HMR_1988No1)
   17alpha-hydroxyprogesterone [cytosol] + H+ [cytosol] + NADPH [cytosol] + O2 [cytosol] + 6.9444e-05 prot_P08686 [extracellular] -> 11-deoxycortisol [cytosol] + H2O [cytosol] + NADP+ [cytosol]
   Genes: CYP21A2

Genes: CYP17A1, CYP21A2